Model Exported from COBRA Toolbox (hongzhonglu/yeast_GEM_multi_omics_analysis): Butanoate metabolism
Organism: Saccharomyces cerevisiae S288C
4 reactions and 5 genes.

1. (R,R)-butanediol dehydrogenase (r_0003)
   (R,R)-2,3-butanediol + NAD <-> (R)-acetoin + H+ + NADH  (cytoplasm)
   Genes: BDH1

2. acetaldehyde condensation (r_0095)
   2 acetaldehyde -> (R)-acetoin  (cytoplasm)
   Genes: PDC6 or PDC1 or PDC5

3. Acetoacetate:CoA ligase (AMP-forming) (r_4396)
   ATP + CoA + acetoacetate -> acetoacetyl-CoA + AMP + diphosphate  (cytoplasm)

4. meso-2,3-butanediol dehydrogenase (r_4763)
   NAD + meso-2,3-butanediol <-> H+ + NADH + acetoin  (cytoplasm)
   Genes: BDH2 or BDH1
   Note: New rxns from databases curation (PR #304)

Genes: BDH1, PDC6, PDC1, PDC5, BDH2